Benzoate degradation in Staphylococcus aureus subsp. aureus HO 5096 0412
Subsystem of Path2Models BMID000000142449, a genome-scale metabolic model of Staphylococcus aureus subsp. aureus HO 5096 0412. It holds 4 reactions and 5 genes.
The model assigns no subsystems; reactions are grouped by the KEGG pathway of their KEGG reaction, so a group may be only a fragment of its pathway. Arrows are two-way because the pipeline did not curate directions.

- CoA + acetoacetyl-CoA(4-) <-> 2 acetyl-CoA(4-) in the intracellular. Acetyl-CoA:acetyl-CoA C-acetyltransferase (EC 2.3.1.16, 2.3.1.9), encoded by SAEMRSA15_03090 or SAEMRSA15_05030.
- H(+) + NADH(2-) + acetyl-CoA(4-) <-> CoA + acetaldehyde + NAD(+) in the intracellular. acetaldehyde:NAD+ oxidoreductase (CoA-acetylating) (EC 1.2.1.10), encoded by SAEMRSA15_01130.
- H(+) + acetoacetyl-CoA(4-) + NADPH <-> (S)-3-hydroxybutanoyl-CoA(4-) + NADP(+) in the intracellular. (S)-3-Hydroxybutanoyl-CoA:NADP+ oxidoreductase (EC 1.1.1.157, 1.1.1.35), encoded by SAEMRSA15_01900.
- (3E)-2-oxohex-3-enedioate <-> (3E)-2-oxohex-3-enedioate in the intracellular. R03966 (EC 5.3.2.-, 5.3.2.6), encoded by SAEMRSA15_12110.